Fatty acid synthesis in Limosilactobacillus reuteri CF48-3A
Subsystem of Lactobacillus_reuteri_CF48_3A_ (opencobra/cobratoolbox), a genome-scale metabolic model of Limosilactobacillus reuteri CF48-3A. It holds 115 reactions and 8 genes.

1. 2-methylpropionyl-ACPmalonyl-[acyl-carrier-protein] C-acyltransferase (decarboxylating)
   H+ + Malonyl-[acyl-carrier protein] + 2-methylpropionyl-ACP,isobutyryl-ACP => acyl carrier protein + 4-methyl-3-oxo-pentanoyl-ACP + CO2  (cytosol)
   Genes: 525341.3.peg.1443 and 525341.3.peg.1447

2. 4-methyl-3-oxo-pentanoyl-ACPNADP+ oxidoreductase
   H+ + NADPH + 4-methyl-3-oxo-pentanoyl-ACP <=> 4-methyl-3-hydroxy-pentanoyl-ACP + NADP+  (cytosol)
   Genes: 525341.3.peg.141 and 525341.3.peg.1444

3. 4-methyl-3-hydroxy-pentanoyl-ACP hydro-lyase
   4-methyl-3-hydroxy-pentanoyl-ACP => H2O + 4-methyl-trans-pent-2-enoyl-ACP  (cytosol)
   Genes: 525341.3.peg.1441 or 525341.3.peg.1449

4. 4-methyl-trans-pent-2-enoyl-ACPNAD+ oxidoreductase (A-specific)
   H+ + NADH + 4-methyl-trans-pent-2-enoyl-ACP => NAD+ + 4-methyl-pentanoyl-ACP  (cytosol)
   Genes: 525341.3.peg.1437

5. 4-methyl-pentanoyl-ACPmalonyl-[acyl-carrier-protein] C-acyltransferase (decarboxylating)
   H+ + Malonyl-[acyl-carrier protein] + 4-methyl-pentanoyl-ACP => acyl carrier protein + 6-methyl-3-oxo-heptanoyl-ACP + CO2  (cytosol)
   Genes: 525341.3.peg.1443 and 525341.3.peg.1447

6. 6-methyl-3-oxo-heptanoyl-ACPNADP+ oxidoreductase
   H+ + NADPH + 6-methyl-3-oxo-heptanoyl-ACP <=> 6-methyl-3-hydroxy-heptanoyl-ACP + NADP+  (cytosol)
   Genes: 525341.3.peg.141 and 525341.3.peg.1444

7. 6-methyl-3-hydroxy-heptanoyl-ACP hydro-lyase
   6-methyl-3-hydroxy-heptanoyl-ACP => H2O + 6-methyl-trans-hept-2-enoyl-ACP  (cytosol)
   Genes: 525341.3.peg.1441 or 525341.3.peg.1449

8. 6-methyl-trans-hept-2-enoyl-ACPNAD+ oxidoreductase (A-specific)
   H+ + NADH + 6-methyl-trans-hept-2-enoyl-ACP => NAD+ + 6-methyl-heptanoyl-ACP  (cytosol)
   Genes: 525341.3.peg.1437

9. 6-methyl-heptanoyl-ACPmalonyl-[acyl-carrier-protein] C-acyltransferase (decarboxylating)
   H+ + Malonyl-[acyl-carrier protein] + 6-methyl-heptanoyl-ACP => acyl carrier protein + 8-methyl-3-oxo-nonanoyl-ACP + CO2  (cytosol)
   Genes: 525341.3.peg.1443 and 525341.3.peg.1447

10. 8-methyl-3-oxo-nonanoyl-ACPNADP+ oxidoreductase
   H+ + NADPH + 8-methyl-3-oxo-nonanoyl-ACP <=> 8-methyl-3-hydroxy-nonanoyl-ACP + NADP+  (cytosol)
   Genes: 525341.3.peg.141 and 525341.3.peg.1444

11. 8-methyl-3-hydroxy-nonanoyl-ACP hydro-lyase
   8-methyl-3-hydroxy-nonanoyl-ACP => H2O + 8-methyl-trans-non-2-enoyl-ACP  (cytosol)
   Genes: 525341.3.peg.1441 or 525341.3.peg.1449

12. 8-methyl-trans-non-2-enoyl-ACPNAD+ oxidoreductase (A-specific)
   H+ + NADH + 8-methyl-trans-non-2-enoyl-ACP => NAD+ + 8-methyl-nonanoyl-ACP  (cytosol)
   Genes: 525341.3.peg.1437

13. 8-methyl-nonanoyl-ACPmalonyl-[acyl-carrier-protein] C-acyltransferase (decarboxylating)
   H+ + Malonyl-[acyl-carrier protein] + 8-methyl-nonanoyl-ACP => acyl carrier protein + 10-methyl-3-oxo-undecanoyl-ACP + CO2  (cytosol)
   Genes: 525341.3.peg.1443 and 525341.3.peg.1447

14. 10-methyl-3-oxo-undecanoyl-ACPNADP+ oxidoreductase
   H+ + NADPH + 10-methyl-3-oxo-undecanoyl-ACP <=> 10-methyl-3-hydroxy-undecanoyl-ACP + NADP+  (cytosol)
   Genes: 525341.3.peg.141 and 525341.3.peg.1444

15. 10-methyl-3-hydroxy-undecanoyl-ACP hydro-lyase
   10-methyl-3-hydroxy-undecanoyl-ACP => H2O + 10-methyl-trans-undec-2-enoyl-ACP  (cytosol)
   Genes: 525341.3.peg.1441 or 525341.3.peg.1449

16. 10-methyl-trans-undec-2-enoyl-ACPNAD+ oxidoreductase (A-specific)
   H+ + NADH + 10-methyl-trans-undec-2-enoyl-ACP => NAD+ + 10-methyl-undecanoyl-ACP  (cytosol)
   Genes: 525341.3.peg.1437

17. 10-methyl-undecanoyl-ACPmalonyl-[acyl-carrier-protein] C-acyltransferase (decarboxylating)
   H+ + Malonyl-[acyl-carrier protein] + 10-methyl-undecanoyl-ACP => acyl carrier protein + 12-methyl-3-oxo-tridecanoyl-ACP + CO2  (cytosol)
   Genes: 525341.3.peg.1443 and 525341.3.peg.1447

18. 12-methyl-3-oxo-tridecanoyl-ACPNADP+ oxidoreductase
   H+ + NADPH + 12-methyl-3-oxo-tridecanoyl-ACP <=> 12-methyl-3-hydroxy-tridecanoyl-ACP + NADP+  (cytosol)
   Genes: 525341.3.peg.141 and 525341.3.peg.1444

19. 12-methyl-3-hydroxy-tridecanoyl-ACP hydro-lyase
   12-methyl-3-hydroxy-tridecanoyl-ACP => H2O + 12-methyl-trans-tridec-2-enoyl-ACP  (cytosol)
   Genes: 525341.3.peg.1441 or 525341.3.peg.1449

20. 12-methyl-trans-tridec-2-enoyl-ACPNAD+ oxidoreductase (A-specific)
   H+ + NADH + 12-methyl-trans-tridec-2-enoyl-ACP => NAD+ + 12-methyl-tridecanoyl-ACP  (cytosol)
   Genes: 525341.3.peg.1437

21. 12-methyl-tridecanoyl-ACPmalonyl-[acyl-carrier-protein] C-acyltransferase (decarboxylating)
   H+ + Malonyl-[acyl-carrier protein] + 12-methyl-tridecanoyl-ACP => acyl carrier protein + 14-methyl-3-oxo-pentadecanoyl-ACP + CO2  (cytosol)
   Genes: 525341.3.peg.1443 and 525341.3.peg.1447

22. 14-methyl-3-oxo-pentadecanoyl-ACPNADP+ oxidoreductase
   H+ + NADPH + 14-methyl-3-oxo-pentadecanoyl-ACP <=> 14-methyl-3-hydroxy-pentadecanoyl-ACP + NADP+  (cytosol)
   Genes: 525341.3.peg.141 and 525341.3.peg.1444

23. 14-methyl-3-hydroxy-pentadecanoyl-ACP hydro-lyase
   14-methyl-3-hydroxy-pentadecanoyl-ACP => H2O + 14-methyl-trans-pentadec-2-enoyl-ACP  (cytosol)
   Genes: 525341.3.peg.1441 or 525341.3.peg.1449

24. 14-methyl-trans-pentadec-2-enoyl-ACPNAD+ oxidoreductase (A-specific)
   H+ + NADH + 14-methyl-trans-pentadec-2-enoyl-ACP => NAD+ + 14-methyl-pentadecanoyl-ACP  (cytosol)
   Genes: 525341.3.peg.1437

25. acyl-[acyl-carrier-protein] synthetase  (n-C12:0), EC 6.2.1.
   acyl carrier protein + ATP + laurate => Dodecanoyl-ACP (n-C12:0ACP) + AMP + Diphosphate  (cytosol)

26. 3-oxoacyl-[acyl-carrier-protein] synthase (n-C14:0), EC 2.3.1.86
   H+ + Malonyl-[acyl-carrier protein] + Dodecanoyl-ACP (n-C12:0ACP) => acyl carrier protein + 3-Oxotetradecanoyl-[acyl-carrier protein] + CO2  (cytosol)
   Genes: 525341.3.peg.1443 and 525341.3.peg.1447

27. 3-oxoacyl-[acyl-carrier-protein] reductase (n-C14:0), EC 1.1.1.100, 2.3.1.-, 2.3.1.85
   H+ + NADPH + 3-Oxotetradecanoyl-[acyl-carrier protein] <=> (R)-3-Hydroxytetradecanoyl-[acyl-carrier protein] + NADP+  (cytosol)
   Genes: 525341.3.peg.141 and 525341.3.peg.1444

28. 3-hydroxyacyl-[acyl-carrier-protein] dehydratase (n-C14:0), EC 2.3.1.-, 2.3.1.85, 2.3.1.86
   (R)-3-Hydroxytetradecanoyl-[acyl-carrier protein] => H2O + trans-Tetradec-2-enoyl-[acyl-carrier protein]  (cytosol)
   Genes: 525341.3.peg.1441 or 525341.3.peg.1449

29. enoyl-[acyl-carrier-protein] reductase (NADH) (n-C14:0), EC 2.3.1.-
   H+ + NADH + trans-Tetradec-2-enoyl-[acyl-carrier protein] => NAD+ + Myristoyl-ACP (n-C14:0ACP)  (cytosol)
   Genes: 525341.3.peg.1437

30. 3-oxoacyl-[acyl-carrier-protein] synthase (n-C16:0), EC 2.3.1.86
   H+ + Malonyl-[acyl-carrier protein] + Myristoyl-ACP (n-C14:0ACP) => acyl carrier protein + 3-Oxohexadecanoyl-[acyl-carrier protein] + CO2  (cytosol)
   Genes: 525341.3.peg.1443 and 525341.3.peg.1447

31. 3-oxoacyl-[acyl-carrier-protein] reductase (n-C16:0), EC 1.1.1.100, 2.3.1.-, 2.3.1.85
   H+ + NADPH + 3-Oxohexadecanoyl-[acyl-carrier protein] <=> R-3-hydroxypalmitoyl-[acyl-carrier protein] + NADP+  (cytosol)
   Genes: 525341.3.peg.141 and 525341.3.peg.1444

32. 3-hydroxyacyl-[acyl-carrier-protein] dehydratase (n-C16:0), EC 2.3.1.-, 2.3.1.85, 2.3.1.86
   R-3-hydroxypalmitoyl-[acyl-carrier protein] => H2O + trans-Hexadec-2-enoyl-[acyl-carrier protein]  (cytosol)
   Genes: 525341.3.peg.1441 or 525341.3.peg.1449

33. enoyl-[acyl-carrier-protein] reductase (NADH) (n-C16:0), EC 1.3.1.9
   H+ + NADH + trans-Hexadec-2-enoyl-[acyl-carrier protein] => NAD+ + Palmitoyl-ACP (n-C16:0ACP)  (cytosol)
   Genes: 525341.3.peg.1437

34. 3-oxoacyl-[acyl-carrier-protein] synthase (n-C18:0), EC 2.3.1.41
   H+ + Malonyl-[acyl-carrier protein] + Palmitoyl-ACP (n-C16:0ACP) => acyl carrier protein + 3-Oxooctadecanoyl-[acyl-carrier protein] + CO2  (cytosol)
   Genes: 525341.3.peg.1443 and 525341.3.peg.1447

35. 3-oxoacyl-[acyl-carrier-protein] reductase (n-C18:0), EC 1.1.1.100
   H+ + NADPH + 3-Oxooctadecanoyl-[acyl-carrier protein] <=> (R)-3-Hydroxyoctadecanoyl-[acyl-carrier protein] + NADP+  (cytosol)
   Genes: 525341.3.peg.141 and 525341.3.peg.1444

36. 3-hydroxyacyl-[acyl-carrier-protein] dehydratase (n-C18:0), EC 2.3.1.-, 4.2.1.-, 4.2.1.61
   (R)-3-Hydroxyoctadecanoyl-[acyl-carrier protein] => H2O + trans-octadec-2-enoyl-[acyl-carrier protein]  (cytosol)
   Genes: 525341.3.peg.1441 or 525341.3.peg.1449

37. enoyl-[acyl-carrier-protein] reductase (NADH) (n-C18:0), EC 1.3.1.9
   H+ + NADH + trans-octadec-2-enoyl-[acyl-carrier protein] => NAD+ + Octadecanoyl-ACP (n-C18:0ACP)  (cytosol)
   Genes: 525341.3.peg.1437

38. 3-hydroxy-palmetoyl-ACP synthesis
   2 H+ + NADPH + Malonyl-[acyl-carrier protein] + Myristoyl-ACP (n-C14:0ACP) => acyl carrier protein + R-3-hydroxypalmitoyl-[acyl-carrier protein] + NADP+ + CO2  (cytosol)

39. 3-methylbutanoyl-ACPmalonyl-[acyl-carrier-protein] C-acyltransferase (decarboxylating)
   H+ + Malonyl-[acyl-carrier protein] + 3-methylbutanoyl-ACP,isovaleryl-ACP => acyl carrier protein + 5-methyl-3-oxo-hexanoyl-ACP + CO2  (cytosol)
   Genes: 525341.3.peg.1443 and 525341.3.peg.1447

40. 5-methyl-3-oxo-hexanoyl-ACPNADP+ oxidoreductase
   H+ + NADPH + 5-methyl-3-oxo-hexanoyl-ACP <=> 5-methyl-3-hydroxy-hexanoyl-ACP + NADP+  (cytosol)
   Genes: 525341.3.peg.141 and 525341.3.peg.1444

41. 5-methyl-3-hydroxy-hexanoyl-ACP hydro-lyase
   5-methyl-3-hydroxy-hexanoyl-ACP => H2O + 5-methyl-trans-hex-2-enoyl-ACP  (cytosol)
   Genes: 525341.3.peg.1441 or 525341.3.peg.1449

42. 5-methyl-trans-hex-2-enoyl-ACPNAD+ oxidoreductase (A-specific)
   H+ + NADH + 5-methyl-trans-hex-2-enoyl-ACP => NAD+ + 5-methyl-hexanoyl-ACP  (cytosol)
   Genes: 525341.3.peg.1437

43. 5-methyl-hexanoyl-ACPmalonyl-[acyl-carrier-protein] C-acyltransferase (decarboxylating)
   H+ + Malonyl-[acyl-carrier protein] + 5-methyl-hexanoyl-ACP => acyl carrier protein + 7-methyl-3-oxo-octanoyl-ACP + CO2  (cytosol)
   Genes: 525341.3.peg.1443 and 525341.3.peg.1447

44. 7-methyl-3-oxo-octanoyl-ACPNADP+ oxidoreductase
   H+ + NADPH + 7-methyl-3-oxo-octanoyl-ACP <=> 7-methyl-3-hydroxy-octanoyl-ACP + NADP+  (cytosol)
   Genes: 525341.3.peg.141 and 525341.3.peg.1444

45. 7-methyl-3-hydroxy-octanoyl-ACP hydro-lyase
   7-methyl-3-hydroxy-octanoyl-ACP => H2O + 7-methyl-trans-oct-2-enoyl-ACP  (cytosol)
   Genes: 525341.3.peg.1441 or 525341.3.peg.1449

46. 7-methyl-trans-oct-2-enoyl-ACPNAD+ oxidoreductase (A-specific)
   H+ + NADH + 7-methyl-trans-oct-2-enoyl-ACP => NAD+ + 7-methyl-octanoyl-ACP  (cytosol)
   Genes: 525341.3.peg.1437

47. 7-methyl-octanoyl-ACPmalonyl-[acyl-carrier-protein] C-acyltransferase (decarboxylating)
   H+ + Malonyl-[acyl-carrier protein] + 7-methyl-octanoyl-ACP => acyl carrier protein + 9-methyl-3-oxo-decanoyl-ACP + CO2  (cytosol)
   Genes: 525341.3.peg.1443 and 525341.3.peg.1447

48. 9-methyl-3-oxo-decanoyl-ACPNADP+ oxidoreductase
   H+ + NADPH + 9-methyl-3-oxo-decanoyl-ACP <=> 9-methyl-3-hydroxy-decanoyl-ACP + NADP+  (cytosol)
   Genes: 525341.3.peg.141 and 525341.3.peg.1444

49. 9-methyl-3-hydroxy-decanoyl-ACP hydro-lyase
   9-methyl-3-hydroxy-decanoyl-ACP => H2O + 9-methyl-trans-dec-2-enoyl-ACP  (cytosol)
   Genes: 525341.3.peg.1441 or 525341.3.peg.1449

50. 9-methyl-trans-dec-2-enoyl-ACPNAD+ oxidoreductase (A-specific)
   H+ + NADH + 9-methyl-trans-dec-2-enoyl-ACP => NAD+ + 9-methyl-decanoyl-ACP  (cytosol)
   Genes: 525341.3.peg.1437

51. 9-methyl-decanoyl-ACPmalonyl-[acyl-carrier-protein] C-acyltransferase (decarboxylating)
   H+ + Malonyl-[acyl-carrier protein] + 9-methyl-decanoyl-ACP => acyl carrier protein + 11-methyl-3-oxo-dodecanoyl-ACP + CO2  (cytosol)
   Genes: 525341.3.peg.1443 and 525341.3.peg.1447

52. 11-methyl-3-oxo-dodecanoyl-ACPNADP+ oxidoreductase
   H+ + NADPH + 11-methyl-3-oxo-dodecanoyl-ACP <=> 11-methyl-3-hydroxy-dodecanoyl-ACP + NADP+  (cytosol)
   Genes: 525341.3.peg.141 and 525341.3.peg.1444

53. 11-methyl-3-hydroxy-dodecanoyl-ACP hydro-lyase
   11-methyl-3-hydroxy-dodecanoyl-ACP => H2O + 11-methyl-trans-dodec-2-enoyl-ACP  (cytosol)
   Genes: 525341.3.peg.1441 or 525341.3.peg.1449

54. 11-methyl-trans-dodec-2-enoyl-ACPNAD+ oxidoreductase (A-specific)
   H+ + NADH + 11-methyl-trans-dodec-2-enoyl-ACP => NAD+ + 11-methyl-dodecanoyl-ACP  (cytosol)
   Genes: 525341.3.peg.1437

55. 11-methyl-dodecanoyl-ACPmalonyl-[acyl-carrier-protein] C-acyltransferase (decarboxylating)
   H+ + Malonyl-[acyl-carrier protein] + 11-methyl-dodecanoyl-ACP => acyl carrier protein + 13-methyl-3-oxo-tetra-decanoyl-ACP + CO2  (cytosol)
   Genes: 525341.3.peg.1443 and 525341.3.peg.1447

56. 13-methyl-3-oxo-tetra-decanoyl-ACPNADP+ oxidoreductase
   H+ + NADPH + 13-methyl-3-oxo-tetra-decanoyl-ACP <=> 13-methyl-3-hydroxy-tetra-decanoyl-ACP + NADP+  (cytosol)
   Genes: 525341.3.peg.141 and 525341.3.peg.1444

57. 13-methyl-3-hydroxy-tetra-decanoyl-ACP hydro-lyase
   13-methyl-3-hydroxy-tetra-decanoyl-ACP => H2O + 13-methyl-trans-tetra-dec-2-enoyl-ACP  (cytosol)
   Genes: 525341.3.peg.1441 or 525341.3.peg.1449

58. 13-methyl-trans-tetra-dec-2-enoyl-ACPNAD+ oxidoreductase (A-specific)
   H+ + NADH + 13-methyl-trans-tetra-dec-2-enoyl-ACP => NAD+ + 13-methyl-tetra-decanoyl-ACP  (cytosol)
   Genes: 525341.3.peg.1437

59. 13-methyl-tetra-decanoyl-ACPmalonyl-[acyl-carrier-protein] C-acyltransferase (decarboxylating)
   H+ + Malonyl-[acyl-carrier protein] + 13-methyl-tetra-decanoyl-ACP => acyl carrier protein + 15-methyl-3-oxo-hexa-decanoyl-ACP + CO2  (cytosol)
   Genes: 525341.3.peg.1443 and 525341.3.peg.1447

60. 15-methyl-3-oxo-hexa-decanoyl-ACPNADP+ oxidoreductase
   H+ + NADPH + 15-methyl-3-oxo-hexa-decanoyl-ACP <=> 15-methyl-3-hydroxy-hexa-decanoyl-ACP + NADP+  (cytosol)
   Genes: 525341.3.peg.141 and 525341.3.peg.1444

61. 15-methyl-3-hydroxy-hexa-decanoyl-ACP hydro-lyase
   15-methyl-3-hydroxy-hexa-decanoyl-ACP => H2O + 15-methyl-trans-hexa-dec-2-enoyl-ACP  (cytosol)
   Genes: 525341.3.peg.1441 or 525341.3.peg.1449

62. 15-methyl-trans-hexa-dec-2-enoyl-ACPNAD+ oxidoreductase (A-specific)
   H+ + NADH + 15-methyl-trans-hexa-dec-2-enoyl-ACP => NAD+ + 15-methyl-hexa-decanoyl-ACP  (cytosol)
   Genes: 525341.3.peg.1437

63. 4-methyl-3-oxo-hexanoyl-ACPmalonyl-[acyl-carrier-protein] C-acyltransferase (decarboxylating)
   H+ + 2-methylbutanoyl-ACP,2-methylbutyryl-ACP + Malonyl-[acyl-carrier protein] => acyl carrier protein + 4-methyl-3-oxo-hexanoyl-ACP + CO2  (cytosol)
   Genes: 525341.3.peg.1443 and 525341.3.peg.1447

64. 4-methyl-3-oxo-hexanoyl-ACPNADP+ oxidoreductase
   H+ + NADPH + 4-methyl-3-oxo-hexanoyl-ACP <=> 4-methyl-3-hydroxy-hexanoyl-ACP + NADP+  (cytosol)
   Genes: 525341.3.peg.141 and 525341.3.peg.1444

65. 4-methyl-3-hydroxy-hexanoyl-ACP hydro-lyase
   4-methyl-3-hydroxy-hexanoyl-ACP => H2O + 4-methyl-trans-hex-2-enoyl-ACP  (cytosol)
   Genes: 525341.3.peg.1441 or 525341.3.peg.1449

66. 4-methyl-trans-hex-2-enoyl-ACPNAD+ oxidoreductase (A-specific)
   H+ + NADH + 4-methyl-trans-hex-2-enoyl-ACP => NAD+ + 4-methyl-hexanoyl-ACP  (cytosol)
   Genes: 525341.3.peg.1437

67. 4-methyl-hexanoyl-ACPmalonyl-[acyl-carrier-protein] C-acyltransferase (decarboxylating)
   H+ + Malonyl-[acyl-carrier protein] + 4-methyl-hexanoyl-ACP => acyl carrier protein + 6-methyl-3-oxo-octanoyl-ACP + CO2  (cytosol)
   Genes: 525341.3.peg.1443 and 525341.3.peg.1447

68. 6-methyl-3-oxo-octanoyl-ACPNADP+ oxidoreductase
   H+ + NADPH + 6-methyl-3-oxo-octanoyl-ACP <=> 6-methyl-3-hydroxy-octanoyl-ACP + NADP+  (cytosol)
   Genes: 525341.3.peg.141 and 525341.3.peg.1444

69. 6-methyl-3-hydroxy-octanoyl-ACP hydro-lyase
   6-methyl-3-hydroxy-octanoyl-ACP => H2O + 6-methyl-trans-oct-2-enoyl-ACP  (cytosol)
   Genes: 525341.3.peg.1441 or 525341.3.peg.1449

70. 6-methyl-trans-oct-2-enoyl-ACPNAD+ oxidoreductase (A-specific)
   H+ + NADH + 6-methyl-trans-oct-2-enoyl-ACP => NAD+ + 6-methyl-octanoyl-ACP  (cytosol)
   Genes: 525341.3.peg.1437

71. 6-methyl-octanoyl-ACPmalonyl-[acyl-carrier-protein] C-acyltransferase (decarboxylating)
   H+ + Malonyl-[acyl-carrier protein] + 6-methyl-octanoyl-ACP => acyl carrier protein + 8-methyl-3-oxo-decanoyl-ACP + CO2  (cytosol)
   Genes: 525341.3.peg.1443 and 525341.3.peg.1447

72. 8-methyl-3-oxo-decanoyl-ACPNADP+ oxidoreductase
   H+ + NADPH + 8-methyl-3-oxo-decanoyl-ACP <=> 8-methyl-3-hydroxy-decanoyl-ACP + NADP+  (cytosol)
   Genes: 525341.3.peg.141 and 525341.3.peg.1444

73. 8-methyl-3-hydroxy-decanoyl-ACP hydro-lyase
   8-methyl-3-hydroxy-decanoyl-ACP => H2O + 8-methyl-trans-dec-2-enoyl-ACP  (cytosol)
   Genes: 525341.3.peg.1441 or 525341.3.peg.1449

74. 8-methyl-trans-dec-2-enoyl-ACPNAD+ oxidoreductase (A-specific)
   H+ + NADH + 8-methyl-trans-dec-2-enoyl-ACP => NAD+ + 8-methyl-decanoyl-ACP  (cytosol)
   Genes: 525341.3.peg.1437

75. 8-methyl-decanoyl-ACPmalonyl-[acyl-carrier-protein] C-acyltransferase (decarboxylating)
   H+ + Malonyl-[acyl-carrier protein] + 8-methyl-decanoyl-ACP => acyl carrier protein + 10-methyl-3-oxo-dodecanoyl-ACP + CO2  (cytosol)
   Genes: 525341.3.peg.1443 and 525341.3.peg.1447

76. 10-methyl-3-oxo-dodecanoyl-ACPNADP+ oxidoreductase
   H+ + NADPH + 10-methyl-3-oxo-dodecanoyl-ACP <=> 10-methyl-3-hydroxy-dodecanoyl-ACP + NADP+  (cytosol)
   Genes: 525341.3.peg.141 and 525341.3.peg.1444

77. 10-methyl-3-hydroxy-dodecanoyl-ACP hydro-lyase
   10-methyl-3-hydroxy-dodecanoyl-ACP => H2O + 10-methyl-trans-dodec-2-enoyl-ACP  (cytosol)
   Genes: 525341.3.peg.1441 or 525341.3.peg.1449

78. 10-methyl-trans-dodec-2-enoyl-ACPNAD+ oxidoreductase (A-specific)
   H+ + NADH + 10-methyl-trans-dodec-2-enoyl-ACP => NAD+ + 10-methyl-dodecanoyl-ACP  (cytosol)
   Genes: 525341.3.peg.1437

79. 10-methyl-dodecanoyl-ACPmalonyl-[acyl-carrier-protein] C-acyltransferase (decarboxylating)
   H+ + Malonyl-[acyl-carrier protein] + 10-methyl-dodecanoyl-ACP => acyl carrier protein + 12-methyl-3-oxo-tetra-decanoyl-ACP + CO2  (cytosol)
   Genes: 525341.3.peg.1443 and 525341.3.peg.1447

80. 12-methyl-3-oxo-tetra-decanoyl-ACPNADP+ oxidoreductase
   H+ + NADPH + 12-methyl-3-oxo-tetra-decanoyl-ACP <=> 12-methyl-3-hydroxy-tetra-decanoyl-ACP + NADP+  (cytosol)
   Genes: 525341.3.peg.141 and 525341.3.peg.1444

81. 12-methyl-3-hydroxy-tetra-decanoyl-ACP hydro-lyase
   12-methyl-3-hydroxy-tetra-decanoyl-ACP => H2O + 12-methyl-trans-tetra-dec-2-enoyl-ACP  (cytosol)
   Genes: 525341.3.peg.1441 or 525341.3.peg.1449

82. 12-methyl-trans-tetra-dec-2-enoyl-ACPNAD+ oxidoreductase (A-specific)
   H+ + NADH + 12-methyl-trans-tetra-dec-2-enoyl-ACP => NAD+ + 12-methyl-tetra-decanoyl-ACP  (cytosol)
   Genes: 525341.3.peg.1437

83. 12-methyl-tetra-decanoyl-ACPmalonyl-[acyl-carrier-protein] C-acyltransferase (decarboxylating)
   H+ + Malonyl-[acyl-carrier protein] + 12-methyl-tetra-decanoyl-ACP => acyl carrier protein + 14-methyl-3-oxo-hexa-decanoyl-ACP + CO2  (cytosol)
   Genes: 525341.3.peg.1443 and 525341.3.peg.1447

84. 14-methyl-3-oxo-hexa-decanoyl-ACPNADP+ oxidoreductase
   H+ + NADPH + 14-methyl-3-oxo-hexa-decanoyl-ACP <=> 14-methyl-3-hydroxy-hexa-decanoyl-ACP + NADP+  (cytosol)
   Genes: 525341.3.peg.141 and 525341.3.peg.1444

85. 14-methyl-3-hydroxy-hexa-decanoyl-ACP hydro-lyase
   14-methyl-3-hydroxy-hexa-decanoyl-ACP => H2O + 14-methyl-trans-hexa-dec-2-enoyl-ACP  (cytosol)
   Genes: 525341.3.peg.1441 or 525341.3.peg.1449

86. 14-methyl-trans-hexa-dec-2-enoyl-ACPNAD+ oxidoreductase (A-specific)
   H+ + NADH + 14-methyl-trans-hexa-dec-2-enoyl-ACP => NAD+ + 14-methyl-hexa-decanoyl-ACP  (cytosol)
   Genes: 525341.3.peg.1437

87. 3-hydroxyacyl-CoA dehydrogenase (acetoacetyl-CoA), EC 1.1.1.35
   H+ + NADH + Acetoacetyl-CoA <=> NAD+ + (S)-3-hydroxybutanoyl-CoA(4-)  (cytosol)
   Genes: 525341.3.peg.303

88. 3-hydroxyacyl-CoA dehydrogenase (3-oxohexanoyl-CoA), EC 1.1.1.211, 1.1.1.35
   H+ + NADH + 3-Oxohexanoyl-CoA <=> NAD+ + (S)-3-Hydroxyhexanoyl-CoA  (cytosol)
   Genes: 525341.3.peg.303

89. 3-hydroxyacyl-CoA dehydrogenase (3-oxooctanoyl-CoA), EC 1.1.1.211, 1.1.1.35
   H+ + NADH + 3-Oxooctanoyl-CoA <=> NAD+ + (S)-3-Hydroxyoctanoyl-CoA  (cytosol)
   Genes: 525341.3.peg.303

90. 3-hydroxyacyl-CoA dehydrogenase (3-oxodecanoyl-CoA), EC 1.1.1.211, 1.1.1.35
   H+ + NADH + 3-Oxodecanoyl-CoA <=> NAD+ + (S)-3-Hydroxydecanoyl-CoA  (cytosol)
   Genes: 525341.3.peg.303

91. 3-hydroxyacyl-CoA dehydrogenase (3-oxododecanoyl-CoA), EC 1.1.1.211, 1.1.1.35
   H+ + NADH + 3-Oxododecanoyl-CoA <=> NAD+ + (S)-3-Hydroxydodecanoyl-CoA  (cytosol)
   Genes: 525341.3.peg.303

92. 3-hydroxyacyl-CoA dehydrogenase (3-oxotetradecanoyl-CoA), EC 1.1.1.211, 1.1.1.35
   H+ + NADH + 3-Oxotetradecanoyl-CoA <=> NAD+ + (S)-3-Hydroxytetradecanoyl-CoA  (cytosol)
   Genes: 525341.3.peg.303

93. 3-hydroxyacyl-CoA dehydrogenase (3-oxohexadecanoyl-CoA), EC 1.1.1.211, 1.1.1.35
   H+ + NADH + 3-oxopalmitoyl-CoA(4-) <=> NAD+ + (S)-3-Hydroxyhexadecanoyl-CoA  (cytosol)
   Genes: 525341.3.peg.303

94. 3-hydroxyacyl-CoA dehydrogenase (2-Methylacetoacetyl-CoA), EC 1.1.1.178, 1.1.1.35
   NAD+ + (2S,3S)-3-hydroxy-2-methylbutanoyl-CoA(4-) <=> H+ + NADH + 2-methylacetoacetyl-CoA(4-)  (cytosol)
   Genes: 525341.3.peg.303

95. 3-hydroxyadipyl-CoA dehydrogenase (NADH), EC 1.1.1.157, 1.1.1.35
   NAD+ + (3S)-3-Hydroxyadipyl-CoA => H+ + NADH + 3-Oxoadipyl-CoA  (cytosol)
   Genes: 525341.3.peg.303

96. beta-ketoacyl-ACP synthase, EC 2.3.1.-, 2.3.1.179, 2.3.1.180
   H+ + Malonyl-[acyl-carrier protein] + Acetyl-ACP => acyl carrier protein + Acetoacetyl-ACP + CO2  (cytosol)
   Genes: 525341.3.peg.1443 and 525341.3.peg.1447

97. 3-oxoacyl-[acyl-carrier-protein] reductase (n-C4:0), EC 1.1.1.100
   H+ + NADPH + Acetoacetyl-ACP <=> (3R)-3-Hydroxyacyl-[acyl-carrier protein] + NADP+  (cytosol)
   Genes: 525341.3.peg.141 and 525341.3.peg.1444

98. 3-hydroxyacyl-[acyl-carrier-protein] dehydratase (n-C4:0), EC 4.2.1.58
   (3R)-3-Hydroxyacyl-[acyl-carrier protein] => H2O + But-2-enoyl-[acyl-carrier protein]  (cytosol)
   Genes: 525341.3.peg.1441 or 525341.3.peg.1449

99. enoyl-[acyl-carrier-protein] reductase (NADH) (n-C4:0), EC 2.3.1.-
   H+ + NADH + But-2-enoyl-[acyl-carrier protein] => NAD+ + Butyryl-ACP (n-C4:0ACP)  (cytosol)
   Genes: 525341.3.peg.1437

100. 3-oxoacyl-[acyl-carrier-protein] synthase (n-C6:0), EC 2.3.1.86
   H+ + Malonyl-[acyl-carrier protein] + Butyryl-ACP (n-C4:0ACP) => acyl carrier protein + 3-Oxohexanoyl-[acyl-carrier protein] + CO2  (cytosol)
   Genes: 525341.3.peg.1443 and 525341.3.peg.1447

101. 3-oxoacyl-[acyl-carrier-protein] reductase (n-C6:0), EC 1.1.1.100, 2.3.1.-, 2.3.1.85
   H+ + NADPH + 3-Oxohexanoyl-[acyl-carrier protein] <=> (R)-3-Hydroxyhexanoyl-[acyl-carrier protein] + NADP+  (cytosol)
   Genes: 525341.3.peg.141 and 525341.3.peg.1444

102. 3-hydroxyacyl-[acyl-carrier-protein] dehydratase (n-C6:0), EC 2.3.1.-, 2.3.1.85, 2.3.1.86
   (R)-3-Hydroxyhexanoyl-[acyl-carrier protein] => H2O + trans-Hex-2-enoyl-[acyl-carrier protein]  (cytosol)
   Genes: 525341.3.peg.1441 or 525341.3.peg.1449

103. enoyl-[acyl-carrier-protein] reductase (NADH) (n-C6:0), EC 2.3.1.-
   H+ + NADH + trans-Hex-2-enoyl-[acyl-carrier protein] => NAD+ + Hexanoyl-ACP (n-C6:0ACP)  (cytosol)
   Genes: 525341.3.peg.1437

104. 3-oxoacyl-[acyl-carrier-protein] synthase (n-C8:0), EC 2.3.1.86
   H+ + Malonyl-[acyl-carrier protein] + Hexanoyl-ACP (n-C6:0ACP) => acyl carrier protein + 3-Oxooctanoyl-[acyl-carrier protein] + CO2  (cytosol)
   Genes: 525341.3.peg.1443 and 525341.3.peg.1447

105. 3-oxoacyl-[acyl-carrier-protein] reductase (n-C8:0), EC 1.1.1.100, 2.3.1.-, 2.3.1.85
   H+ + NADPH + 3-Oxooctanoyl-[acyl-carrier protein] <=> (R)-3-Hydroxyoctanoyl-[acyl-carrier protein] + NADP+  (cytosol)
   Genes: 525341.3.peg.141 and 525341.3.peg.1444

106. 3-hydroxyacyl-[acyl-carrier-protein] dehydratase (n-C8:0), EC 2.3.1.-, 2.3.1.85, 2.3.1.86
   (R)-3-Hydroxyoctanoyl-[acyl-carrier protein] => H2O + trans-Oct-2-enoyl-[acyl-carrier protein]  (cytosol)
   Genes: 525341.3.peg.1441 or 525341.3.peg.1449

107. enoyl-[acyl-carrier-protein] reductase (NADH) (n-C8:0), EC 2.3.1.-
   H+ + NADH + trans-Oct-2-enoyl-[acyl-carrier protein] => NAD+ + Octanoyl-ACP (n-C8:0ACP)  (cytosol)
   Genes: 525341.3.peg.1437

108. 3-oxoacyl-[acyl-carrier-protein] synthase (n-C10:0), EC 2.3.1.86
   H+ + Malonyl-[acyl-carrier protein] + Octanoyl-ACP (n-C8:0ACP) => acyl carrier protein + 3-Oxodecanoyl-[acyl-carrier protein] + CO2  (cytosol)
   Genes: 525341.3.peg.1443 and 525341.3.peg.1447

109. 3-oxoacyl-[acyl-carrier-protein] reductase (n-C10:0), EC 1.1.1.100, 2.3.1.-, 2.3.1.85
   H+ + 3-Oxodecanoyl-[acyl-carrier protein] + NADPH <=> (R)-3-Hydroxydecanoyl-[acyl-carrier protein] + NADP+  (cytosol)
   Genes: 525341.3.peg.141 and 525341.3.peg.1444

110. 3-hydroxyacyl-[acyl-carrier-protein] dehydratase (n-C10:0), EC 2.3.1.-, 2.3.1.85, 2.3.1.86
   (R)-3-Hydroxydecanoyl-[acyl-carrier protein] => H2O + trans-Dec-2-enoyl-[acyl-carrier protein]  (cytosol)
   Genes: 525341.3.peg.1441 or 525341.3.peg.1449

111. enoyl-[acyl-carrier-protein] reductase (NADH) (n-C10:0), EC 2.3.1.-
   H+ + NADH + trans-Dec-2-enoyl-[acyl-carrier protein] => NAD+ + Decanoyl-ACP (n-C10:0ACP)  (cytosol)
   Genes: 525341.3.peg.1437

112. 3-oxoacyl-[acyl-carrier-protein] synthase (n-C12:0), EC 2.3.1.86
   H+ + Malonyl-[acyl-carrier protein] + Decanoyl-ACP (n-C10:0ACP) => acyl carrier protein + 3-Oxododecanoyl-[acyl-carrier protein] + CO2  (cytosol)
   Genes: 525341.3.peg.1443 and 525341.3.peg.1447

113. 3-oxoacyl-[acyl-carrier-protein] reductase (n-C12:0), EC 1.1.1.100, 2.3.1.-, 2.3.1.85
   H+ + NADPH + 3-Oxododecanoyl-[acyl-carrier protein] <=> (R)-3-Hydroxydodecanoyl-[acyl-carrier protein] + NADP+  (cytosol)
   Genes: 525341.3.peg.141 and 525341.3.peg.1444

114. 3-hydroxyacyl-[acyl-carrier-protein] dehydratase (n-C12:0), EC 2.3.1.-, 2.3.1.85, 2.3.1.86
   (R)-3-Hydroxydodecanoyl-[acyl-carrier protein] => H2O + trans-Dodec-2-enoyl-[acyl-carrier protein]  (cytosol)
   Genes: 525341.3.peg.1441 or 525341.3.peg.1449

115. enoyl-[acyl-carrier-protein] reductase (NADH) (n-C12:0), EC 2.3.1.-
   H+ + NADH + trans-Dodec-2-enoyl-[acyl-carrier protein] => NAD+ + Dodecanoyl-ACP (n-C12:0ACP)  (cytosol)
   Genes: 525341.3.peg.1437